One subsystem of filtered-Reactions.tbl (DriesClose/Validation-PaRMMoSaHN), a genome-scale metabolic model of an organism or community that the file does not name: 9 reactions and 6 genes.

reaction | equation | compartment | EC | gene rule | PMID
UTP:N-acetyl-alpha-D-glucosamine-1-phosphate uridylyltransferase | UTP + N-Acetyl-D-glucosamine1-phosphate <-> PPi + UDP-N-acetylglucosamine | cytosol | 2.7.7.23 | - | -
Phosphoenolpyruvate:UDP-N-acetyl-D-glucosamine 1-carboxyvinyl-transferase | Phosphoenolpyruvate + UDP-N-acetylglucosamine -> Phosphate + UDP-N-acetylglucosamine enolpyruvate | cytosol | 2.5.1.7 | HFBJIN_02390 or HFBJIN_26170 | -
UDP-N-acetylmuramate:NADP+ oxidoreductase | H+ + NADH + UDP-N-acetylglucosamine enolpyruvate -> NAD + UDP-MurNAc | cytosol | 1.3.1.98, 1.1.1.158 | HFBJIN_24705 | -
UDP-N-acetylmuramate:NADP+ oxidoreductase | H+ + NADPH + UDP-N-acetylglucosamine enolpyruvate -> NADP + UDP-MurNAc | cytosol | 1.3.1.98, 1.1.1.158 | HFBJIN_24705 | -
D-Glucosamine 1-phosphate 1,6-phosphomutase | D-Glucosamine1-phosphate <-> D-Glucosamine phosphate | cytosol | 5.4.2.10 | HFBJIN_01245 | -
N-Acetyl-D-galactosamine 6-phosphate amidohydrolase | H2O + N-Acetyl-D-galactosamine 6-phosphate <-> Acetate + D-Galactosamine 6-phosphate | cytosol | 3.5.1.25, 3.5.1.80 | HFBJIN_23200 | -
N-acetylmuramate 6-phosphate hydro-lyase (N-acetyl-D-glucosamine 6-phosphate forming) | H2O + MurNAc 6-phosphate -> H+ + D-Lactate + N-Acetyl-D-glucosamine 6-phosphate | cytosol | 4.2.1.126 | HFBJIN_09905 | -
N-Acetyl-D-glucosamine-6-phosphate amidohydrolase | H2O + N-Acetyl-D-glucosamine 6-phosphate -> Acetate + D-Glucosamine phosphate | cytosol | 3.5.1.25, 3.5.1.80 | HFBJIN_23200 | -
N-acetylmuramate 6-phosphate hydro-lyase (N-acetyl-D-glucosamine 6-phosphate forming) | H2O + 2-acetamido-3-O-[(1R)-1-carboxylatoethyl]-2-deoxy-6-O-phosphonato-beta-D-glucopyranose -> D-Lactate + N-Acetyl-D-glucosamine 6-phosphate | cytosol | 4.2.1.126 | HFBJIN_09905 | -

Genes: HFBJIN_02390, HFBJIN_26170, HFBJIN_23200, HFBJIN_01245, HFBJIN_24705, HFBJIN_09905

Subsystem: peptidoglycan recycling I